Streptococcus gordonii str. Challis substr. CH1 (cgj-tang/MAMBO_MCMC_run): Purine and Pyrimidine Biosynthesis
Organism: Streptococcus gordonii str. Challis substr. CH1
21 reactions and 25 genes.
The model file names no subsystems; reactions are grouped by the subsystem or pathway that their identifiers have in BiGG, VMH, KEGG or MetaCyc, so a group may be only a fragment of its pathway.

reaction | equation | compartment | EC | gene rule | PMID
ASPCT: aspartate carbamoyltransferase | L-aspartate(1-) + Carbamoyl phosphate -> N-Carbamoyl-L-aspartate + H+ + phosphate | cytosol | 2.1.3.2 | 467705.8.peg.1071 [g113] | -
DHORTS: dihydroorotase | (S)-dihydroorotate + H2O <-> N-Carbamoyl-L-aspartate + H+ | cytosol | 3.5.2.3 | 467705.8.peg.1209 [g200] | -
CTPS2: CTP synthase (glutamine) | ATP + L-glutamine + H2O + UTP -> ADP + CTP + L-glutamate(1-) + 2 H+ + phosphate | cytosol | 6.3.4.2 | 467705.8.peg.1692 [g169] | -
DHORD2: dihydoorotic acid dehydrogenase (quinone8) | (S)-dihydroorotate + Ubiquinone-8 -> Orotate + Ubiquinol-8 | cytosol | 1.3.5.2 | 467705.8.peg.1216 [g197] and 467705.8.peg.1217 [g198] | -
DHORD5: dihydroorotic acid (menaquinone-8) | (S)-dihydroorotate + Menaquinone 8 -> Menaquinol 8 + Orotate | cytosol | 1.3.5.2 | 467705.8.peg.1216 [g197] and 467705.8.peg.1217 [g198] | -
GLUPRT: glutamine phosphoribosyldiphosphate amidotransferase | L-glutamine + H2O + 5-Phospho-alpha-D-ribose 1-diphosphate -> L-glutamate(1-) + Diphosphate + 5-Phospho-beta-D-ribosylamine | cytosol | 2.4.2.14 | 467705.8.peg.37 [g284] | -
OMPDC: orotidine-5'-phosphate decarboxylase | H+ + Orotidine 5'-phosphate -> CO2 + UMP | cytosol | 4.1.1.23 | 467705.8.peg.1215 [g395] | -
PRASCSi: phosphoribosylaminoimidazolesuccinocarboxamide synthase | 5-amino-1-(5-phospho-D-ribosyl)imidazole-4-carboxylate + L-aspartate(1-) + ATP -> (S)-2-[5-Amino-1-(5-phospho-D-ribosyl)imidazole-4-carboxamido]succinate + ADP + H+ + phosphate | cytosol | 6.3.2.6 | 467705.8.peg.35 [g436] | -
ADSL2r: adenylosuccinate lyase | (S)-2-[5-Amino-1-(5-phospho-D-ribosyl)imidazole-4-carboxamido]succinate <-> 5-Amino-1-(5-Phospho-D-ribosyl)imidazole-4-carboxamide + Fumarate | cytosol | 4.3.2.2 | 467705.8.peg.2007 [g64] | -
AICART: phosphoribosylaminoimidazolecarboxamide formyltransferase | 10-Formyltetrahydrofolate + 5-Amino-1-(5-Phospho-D-ribosyl)imidazole-4-carboxamide <-> 5-Formamido-1-(5-phospho-D-ribosyl)imidazole-4-carboxamide + 5,6,7,8-Tetrahydrofolate | cytosol | 2.1.2.3 | 467705.8.peg.41 [g72] | -
IMPC: IMP cyclohydrolase | H2O + IMP <-> 5-Formamido-1-(5-phospho-D-ribosyl)imidazole-4-carboxamide | cytosol | 3.5.4.10 | 467705.8.peg.41 [g72] | -
ADSL1r: adenylsuccinate lyase | N6-(1,2-Dicarboxyethyl)-AMP <-> AMP + Fumarate | cytosol | 4.3.2.2 | 467705.8.peg.2007 [g64] | -
DHORDfum: Fumarate dependent DHORD | (S)-dihydroorotate + Fumarate -> Orotate + Succinate | cytosol | 1.3.98.1 | 467705.8.peg.277 [g199] | -
PRFGS: phosphoribosylformylglycinamidine synthase | ATP + N2-Formyl-N1-(5-phospho-D-ribosyl)glycinamide + L-glutamine + H2O -> ADP + 2-(Formamido)-N1-(5-phospho-D-ribosyl)acetamidine + L-glutamate(1-) + H+ + phosphate | cytosol | 1.1.1.21 | 467705.8.peg.36 [g437] | -
PRAIS: phosphoribosylaminoimidazole synthase | ATP + 2-(Formamido)-N1-(5-phospho-D-ribosyl)acetamidine -> ADP + 5-amino-1-(5-phospho-D-ribosyl)imidazole + 2 H+ + phosphate | cytosol | 6.3.3.1 | 467705.8.peg.38 [g433] | -
YUMPS: yUMP synthetase | alpha-D-Ribose 5-phosphate + uracil <-> H2O + Pseudouridine 5-phosphate | cytosol | 4.2.1.70 | (g.1638.peg.1262 [g510] and g.1638.peg.809 [g511]) or (Unknown [g10] and g.1638.peg.444 [g512] and (g.1638.peg.1766 [g513] or g.1638.peg.1063 [g514]) and g.1638.peg.507 [g515] and Unknown [g10] and Unknown [g10]) | -
ADSS: adenylosuccinate synthase | L-aspartate(1-) + GTP + IMP -> N6-(1,2-Dicarboxyethyl)-AMP + GDP + 2 H+ + phosphate | cytosol | 6.3.4.4 | 467705.8.peg.1913 [g65] | -
GK2: guanylate kinase (GMPdATP) | dATP + GMP <-> dADP + GDP | cytosol | 2.7.4.8 | g.1638.peg.1026 [g188] | -
GMPR: GMP reductase | GMP + 2 H+ + NADPH -> IMP + NADP+ + Ammonium | cytosol | 1.7.1.7 | g.1638.peg.737 [g292] | -
IMPD: IMP dehydrogenase | H2O + IMP + NAD+ -> H+ + NADH + Xanthosine 5'-phosphate | cytosol | 1.1.1.205 | 467705.8.peg.9 [g331] | -
GMPS2: GMP synthase | ATP + L-glutamine + H2O + Xanthosine 5'-phosphate -> AMP + L-glutamate(1-) + GMP + 2 H+ + Diphosphate | cytosol | 6.3.5.2 | 467705.8.peg.1082 [g293] | -

Genes: 467705.8.peg.2007, 467705.8.peg.1913, 467705.8.peg.41, 467705.8.peg.1071, 467705.8.peg.1692, 467705.8.peg.1216, 467705.8.peg.1217, 467705.8.peg.277, 467705.8.peg.1209, g.1638.peg.1026, 467705.8.peg.37, g.1638.peg.737, 467705.8.peg.1082, 467705.8.peg.9, 467705.8.peg.1215, 467705.8.peg.38, 467705.8.peg.35, 467705.8.peg.36, g.1638.peg.1262, g.1638.peg.809, Unknown, g.1638.peg.444, g.1638.peg.1766, g.1638.peg.1063, g.1638.peg.507